EMBL GEMs Fusobacterium ulcerans ATCC 49185: Oxidative Phosphorylation
Organism: Fusobacterium ulcerans ATCC 49185
3 reactions and 4 genes.
The model file names no subsystems; reactions are grouped by the subsystem or pathway that their identifiers have in BiGG, VMH, KEGG or MetaCyc, so a group may be only a fragment of its pathway.

1. Calcium transport via ABC system (CA2abc), EC 3.6.3.8
   ATP [cytosol] + H2O [cytosol] + Calcium [extracellular space] -> ADP [cytosol] + Calcium [cytosol] + H+ [cytosol] + Phosphate [cytosol]
   Genes: C4N20_RS11645 [WP_005976527_1]

2. Glucose dehydrogenase (ubiquinone-8 as acceptor) (periplasm) (GLCDpp)
   Ubiquinone-8 [cytosol] + D-Glucose [periplasm] + H2O [periplasm] -> Ubiquinol-8 [cytosol] + D-Gluconate [periplasm] + H+ [periplasm]
   Genes: C4N20_RS05415 [WP_005979711_1]

3. Thioredoxin reductase (NADPH) (TRDR), EC 1.8.1.9
   H+ + Nicotinamide adenine dinucleotide phosphate - reduced + Oxidized thioredoxin -> Nicotinamide adenine dinucleotide phosphate + Reduced thioredoxin  (cytosol)
   Genes: C4N20_RS11900 [WP_005976625_1] or C4N20_RS09520 [WP_005979427_1]

Genes: C4N20_RS11645, C4N20_RS05415, C4N20_RS11900, C4N20_RS09520